One subsystem of LLm1 (Chrats-Melkonian/mi_cheese), a genome-scale metabolic model of an organism or community that the file does not name: 6 reactions and 9 genes.
The model file names no subsystems; reactions are grouped by the subsystem or pathway that their identifiers have in BiGG, VMH, KEGG or MetaCyc, so a group may be only a fragment of its pathway.

- L-Alanine <=> D-Alanine in the cytosol. Alanine racemase (EC 5.1.1.1), encoded by CHCC10675_ID_40_6.
- 2-Oxoglutarate + L-Alanine <=> L-Glutamate + Pyruvate in the cytosol. L-alanine transaminase (EC 2.6.1.2), encoded by CHCC10675_ID_22_112 or CHCC10675_ID_32_135.
- 2-Oxoglutarate + L-Aspartate <=> L-Glutamate + Oxaloacetate in the cytosol. Aspartate transaminase (EC 2.6.1.1), encoded by CHCC10675_ID_10_69 or CHCC10675_ID_22_112 or CHCC10675_ID_39_8.
- L-Alanine + Oxaloacetate <=> L-Aspartate + Pyruvate in the cytosol. E L-alanine-alpha-keto acid aminotransferase (EC 2.6.1.12), encoded by CHCC10675_ID_10_69.
- L-Aspartate + ATP + L-Glutamine + H2O => AMP + L-Asparagine + L-Glutamate + H+ + Diphosphate in the cytosol. Asparagine synthase (glutamine-hydrolysing) (EC 6.3.5.4), encoded by CHCC10675_ID_16_17 or CHCC10675_ID_1_14 or CHCC10675_ID_48_3.
- L-Asparagine + H2O => L-Aspartate + Ammonium in the cytosol. L-asparaginase (EC 3.5.1.38), encoded by CHCC10675_ID_18_87.

Genes: CHCC10675_ID_40_6, CHCC10675_ID_22_112, CHCC10675_ID_32_135, CHCC10675_ID_18_87, CHCC10675_ID_16_17, CHCC10675_ID_1_14, CHCC10675_ID_48_3, CHCC10675_ID_10_69, CHCC10675_ID_39_8

Subsystem: Alanine and Aspartate Metabolism